Ruminococcus_obeum (ChildrenGutMicrobialGEMs): genome-scale metabolic model of Blautia obeum

The model has 1080 reactions, 1014 metabolites and 0 genes. Metabolites by compartment: cyrosol 908, extracellular 106.

Subsystems (reactions, genes):
- Reactions with no subsystem: 473, 0
- Exchange and demand reactions: 112, 0
- Purine metabolism: 44, 0
- Pyrimidine metabolism: 38, 0
- Porphyrin and chlorophyll metabolism: 33, 0
- Arginine and proline metabolism: 18, 0
- Phenylalanine, tyrosine and tryptophan biosynthesis: 17, 0
- Fatty acid biosynthesis: 17, 0
- Glycine, serine and threonine metabolism: 15, 0
- Glycolysis / Gluconeogenesis: 15, 0
- Cysteine and methionine metabolism: 13, 0
- Terpenoid backbone biosynthesis: 13, 0
- Folate biosynthesis: 13, 0
- Alanine, aspartate and glutamate metabolism: 12, 0
- Galactose metabolism: 12, 0
- Pantothenate and CoA biosynthesis: 12, 0
- Amino sugar and nucleotide sugar metabolism: 11, 0
- Histidine metabolism: 11, 0
- Nicotinate and nicotinamide metabolism: 11, 0
- Pentose phosphate pathway: 11, 0
- Valine, leucine and isoleucine biosynthesis: 10, 0
- Ubiquinone and other terpenoid-quinone biosynthesis: 10, 0
- Riboflavin metabolism: 9, 0
- One carbon pool by folate: 9, 0
- Pyruvate metabolism: 9, 0
- Lysine biosynthesis: 8, 0
- Pentose and glucuronate interconversions: 7, 0
- Vitamin B6 metabolism: 7, 0
- Thiamine metabolism: 7, 0
- Streptomycin biosynthesis: 6, 0
- Propanoate metabolism: 6, 0
- Fatty acid elongation: 6, 0
- Peptidoglycan biosynthesis: 6, 0
- Starch and sucrose metabolism: 6, 0
- Tryptophan metabolism: 6, 0
- Citrate cycle (TCA cycle): 5, 0
- Fructose and mannose metabolism: 5, 0
- Glycerophospholipid metabolism: 5, 0
- Glyoxylate and dicarboxylate metabolism: 5, 0
- Nitrogen metabolism: 5, 0
- Glycerolipid metabolism: 4, 0
- Valine, leucine and isoleucine degradation: 4, 0
- Taurine and hypotaurine metabolism: 3, 0
- D-Glutamine and D-glutamate metabolism: 3, 0
- Methane metabolism: 3, 0
- D-Alanine metabolism: 3, 0
- Butanoate metabolism: 3, 0
- Benzoate degradation: 2, 0
- Phenylalanine metabolism: 2, 0
- Glutathione metabolism: 2, 0
- Carbon fixation in photosynthetic organisms: 2, 0
- Lysine degradation: 2, 0
- Naphthalene degradation: 1, 0
- Xylene degradation: 1, 0
- Selenocompound metabolism: 1, 0
- Biosynthesis of siderophore group nonribosomal peptides: 1, 0
- Sulfur metabolism: 1, 0
- Fatty acid degradation: 1, 0
- Tropane, piperidine and pyridine alkaloid biosynthesis: 1, 0
- Toluene degradation: 1, 0
- beta-Alanine metabolism: 1, 0

Biomass reaction GramPositiveBiomass auto biomass: 0.186842 L-Threonine + 0.409331 Glycine + 41.2914 ATP + 0.00793966 CoA + 0.193398 L-Arginine + 37.16 H2O + 0.0156552 TTP + 0.113498 L-Methionine + 0.267561 L-Alanine + 0.00793966 NADP + 0.00793966 Pyridoxal phosphate + 0.307716 L-Valine + 0.00793966 Mg + 0.0424026 GTP + 0.00793966 ACP + 0.00793966 NAD + 0.00793966 Riboflavin + 0.261005 L-Glutamate + 0.148326 L-Aspartate + 0.216753 L-Serine + 0.00793966 Siroheme + 0.00793966 Fe2+ + 0.0261242 CTP + 0.161028 L-Proline + 0.00180606 Bactoprenyl diphosphate + 0.00180606 Peptidoglycan polymer (n subunits) + 0.056954 L-Cysteine + 0.00793966 Sulfate + 0.00793966 Putrescine + 0.00793966 Spermidine + 0.261005 L-Glutamine + 0.0156552 dATP + 0.00793966 GSH + 0.34746 L-Leucine + 0.11104 L-Tyrosine + 0.00793966 Tetrahydrofolate + 0.00793966 K+ + 0.00793966 S-Adenosyl-L-methionine + Protein biosynthesis + 0.00793966 5-Methyltetrahydrofolate + 0.00793966 10-Formyltetrahydrofolate + 0.0282247 UTP + DNA replication + 0.00793966 Co2+ + 0.148326 L-Asparagine + 0.00858713 Isoheptadecanoylcardiolipin (B. subtilis) + 0.00858713 Diisoheptadecanoylphosphatidylglycerol + 0.00793966 FAD + 0.00858713 Dianteisoheptadecanoylphosphatidylglycerol + 0.00858713 Anteisoheptadecanoylcardiolipin (B. subtilis) + 0.0544956 L-Tryptophan + 0.00793966 Ubiquinone-8 + 0.00793966 Calomide + 0.00793966 TPP + RNA transcription + 0.270429 L-Isoleucine + 0.00180606 glycerol teichoic acid (n=45), linked, glucose substituted + 0.176189 L-Phenylalanine + 0.00858713 Dianteisoheptadecanoylphosphatidylethanolamine + 0.0112204 dGTP + 0.323695 L-Lysine + 0.0819482 L-Histidine + 0.0112204 dCTP + 0.00793966 Cl- + 0.00858713 Diisoheptadecanoylphosphatidylethanolamine + 0.00858713 phosphatidylethanolamine dioctadecanoyl + 0.00793966 Zn2+ + 0.00793966 Menaquinone 8 + 0.00180606 glycerol teichoic acid (n=45), linked, unsubstituted + 0.00793966 Cu2+ + 0.00858713 Stearoylcardiolipin (B. subtilis) + 0.00858713 Phosphatidylglycerol dioctadecanoyl + 0.00180606 glycerol teichoic acid (n=45), linked, D-ala substituted + 0.00793966 fe3 + 0.00180606 Stearoyllipoteichoic acid (n=24), linked, glucose substituted + 0.00793966 2-Demethylmenaquinone 8 + 0.00180606 Anteisoheptadecanoyllipoteichoic acid (n=24), linked, unsubstituted + 0.00180606 Isoheptadecanoyllipoteichoic acid (n=24), linked, glucose substituted + 0.00180606 Isoheptadecanoyllipoteichoic acid (n=24), linked, D-alanine substituted + 0.00793966 Mn2+ + 0.00180606 Anteisoheptadecanoyllipoteichoic acid (n=24), linked, glucose substituted + 0.00180606 Anteisoheptadecanoyllipoteichoic acid (n=24), linked, D-alanine substituted + 0.00180606 Stearoyllipoteichoic acid (n=24), linked, D-alanine substituted + 0.00180606 Isoheptadecanoyllipoteichoic acid (n=24), linked, N-acetyl-D-glucosamine + 0.00793966 Ca2+ + 0.00180606 Stearoyllipoteichoic acid (n=24), linked, N-acetyl-D-glucosamine + 0.00180606 Stearoyllipoteichoic acid (n=24), linked, unsubstituted + 0.00180606 tcam + 0.00180606 Anteisoheptadecanoyllipoteichoic acid (n=24), linked, N-acetyl-D-glucosamine + 0.00793966 Heme + 0.00180606 Isoheptadecanoyllipoteichoic acid (n=24), linked, unsubstituted => 0.184898 PPi + 41.257 H+ + 41.257 ADP + 41.2491 Phosphate + 0.00722423 Peptidoglycan polymer (n-1 subunits) + 0.00793966 Dimethylbenzimidazole + 0.00793966 Cobinamide + 0.00793966 apo-ACP + Biomass